5'-Deoxyadenosine salvage in an organism or community that the file does not name
Subsystem of Model Exported from COBRA Toolbox (emilpaulitz/PCM), a genome-scale metabolic model of an organism or community that the file does not name. It holds 3 reactions and 1 gene.

- Orthophosphate + 2 H+, proton + 5'-Deoxyadenosine -> Adenine + 5-Deoxyribose-1-phosphate in the chloroplast. 5'-Deoxyadenosine phosphorylase, encoded by At5g53850.
- 5-Deoxyribose-1-phosphate -> 5-Deoxy-D-ribulose 1-phosphate in the chloroplast. D-5-Deoxyribose 1-phosphate isomerase, encoded by At5g53850.
- 5-Deoxy-D-ribulose 1-phosphate <-> 2 H+, proton + Dihydroxyacetone phosphate + Acetaldehyde in the chloroplast. 5-deoxy-D-ribulose 1-phosphate acetaldehyde-lyase (glycerone-phosphate-forming) (EC 4.1.2.62), encoded by At5g53850. Rhea 61300, 61301; KEGG R12612; MetaNetX MNXR171636.